One subsystem of AGORA2 Staphylococcus aureus M0494, a genome-scale metabolic model of Staphylococcus aureus M0494, version 2.01: 5 reactions and 3 genes.

- H2O + Sucrose 6-phosphate → D-Fructose + D-Glucose 6-phosphate in the cytosol. beta-fructofuranosidase (EC 3.2.1.26), no gene assigned.
- H2O + Maltose → 2 D-glucose in the cytosol. Alpha-Glucosidase (EC 3.2.1.20), encoded by U1C_RS08725.
- H2O + Maltose 6-phosphate → D-Glucose 6-phosphate + D-glucose in the cytosol. maltose-6-phosphate hydrolase (EC 3.2.1.122), no gene assigned.
- Acetyl-CoA + Maltose ⇌ Acetyl-maltose + CoA in the cytosol. maltose O-acetyltransferase (EC 2.3.1.79), encoded by U1C_RS13945.
- H2O + alpha,alpha-Trehalose 6-phosphate → D-Glucose 6-phosphate + D-glucose in the cytosol. trehalose-6-phosphate hydrolase (EC 3.2.1.93), encoded by U1C_RS16625.

Genes: U1C_RS08725, U1C_RS13945, U1C_RS16625

Subsystem: Starch and sucrose metabolism